Cholesterol metabolism in Salmonella enterica subsp enterica serovar Mbandaka str 2009K 0807
Subsystem of AGORA2 Salmonella enterica subsp enterica serovar Mbandaka str 2009K 0807, a genome-scale metabolic model of Salmonella enterica subsp enterica serovar Mbandaka str 2009K 0807, version 2.01. It holds 5 reactions and 6 genes.

1. Dimethylallyltranstransferase, EC 2.5.1.1
   Dimethylallyl diphosphate + Isopentenyl diphosphate => Geranyl diphosphate + Diphosphate  (cytosol)
   Genes: (WP_001047354.1 or SEEM1958_RS02840) and unknown gene and (SEEM1958_RS18090 or WP_000348074.1) and unknown gene

2. Geranyltranstransferase, EC 2.5.1.10
   Geranyl diphosphate + Isopentenyl diphosphate => Farnesyl diphosphate + Diphosphate  (cytosol)
   Genes: ((SEEM1958_RS18090 or WP_000348074.1) and unknown genes and (WP_001047354.1 or SEEM1958_RS02840)) or (SEEM1958_RS18090 or WP_000348074.1)

3. Farnesyltranstransferase, EC 2.5.1.29
   Farnesyl diphosphate + Isopentenyl diphosphate => 2-trans,6-trans,10-trans-geranylgeranyl diphosphate(3-) + Diphosphate  (cytosol)
   Genes: SEEM1958_RS02840 or WP_001047354.1

4. Farnesyltranstransferase (Trans, Trans, Cis-Geranylgeranyl Diphosphate-Generating), EC 2.5.1.-
   Farnesyl diphosphate + Isopentenyl diphosphate => Diphosphate + trans,trans,cis-Geranylgeranyl diphosphate  (cytosol)
   Genes: SEEM1958_RS19210

5. Squalene epoxidase (nad[c])
   H+ + NADH + O2 + squalene => (S)-2,3-epoxysqualene + H2O + NAD+  (cytosol)
   Genes: WP_000826816.1

Genes: WP_001047354.1, SEEM1958_RS02840, SEEM1958_RS18090, WP_000348074.1, SEEM1958_RS19210, WP_000826816.1